One subsystem of Path2Models BMID000000141942, a genome-scale metabolic model of Xanthomonas campestris pv. campestris (strain 8004): 21 reactions and 34 genes.
The model assigns no subsystems; reactions are grouped by the KEGG pathway of their KEGG reaction, so a group may be only a fragment of its pathway. Arrows are two-way because the pipeline did not curate directions.

1. 4-imidazolone-5-propanoate amidohydrolase, EC 3.5.2.7
   H(+) + H2O + 4-Imidazolone-5-propanoate ⇌ H(+) + N-formimidoyl-L-glutamate(1-)  (intracellular)
   Genes: XC_2653 or MetaCyc_GCQG_2666_MONOMER

2. N-Formimino-L-glutamate formiminohydrolase, EC 3.5.3.8
   H2O + N-formimidoyl-L-glutamate(1-) ⇌ formamide + L-glutamate  (intracellular)
   Genes: XC_2656 or MetaCyc_GCQG_4046_MONOMER

3. 5-Amino-2-oxopentanoate:2-oxoglutarate aminotransferase, EC 2.6.1.9
   3-(imidazol-4-yl)-2-oxopropyl phosphate(2-) + L-glutamate ⇌ L-histidinol phosphate(1-) + 2-oxoglutarate  (intracellular)
   Genes: XC_0889 or XC_2379 or XC_2665 or MetaCyc_GCQG_887_MONOMER or MetaCyc_GCQG_2388_MONOMER or MetaCyc_GCQG_2677_MONOMER

4. R00270
   H(+) + H2O + 4-oxoglutaramate ⇌ H(+) + NH4(+) + 2-oxoglutarate  (intracellular)

5. L-histidine ammonia-lyase (urocanate-forming), EC 4.3.1.3
   NH4(+) + trans-urocanate ⇌ L-histidine zwitterion  (intracellular)
   Genes: XC_2655 or MetaCyc_GCQG_2667_MONOMER

6. L-histidinal:NAD+ oxidoreductase, EC 1.1.1.23
   H2O + L-histidinal + NAD(+) ⇌ 2 H(+) + NADH(2-) + L-histidine zwitterion  (intracellular)
   Genes: XC_2380 or MetaCyc_GCQG_2389_MONOMER

7. Imidazole acetaldehyde:NAD+ oxidoreductase, EC 1.2.1.3
   2 H(+) + NADH(2-) + imidazole-4-acetate ⇌ imidazole-4-acetaldehyde + H2O + NAD(+)  (intracellular)
   Genes: XC_0104 or XC_2445 or XC_3421

8. L-Histidinol:NAD+ oxidoreductase, EC 1.1.1.23
   H(+) + NADH(2-) + L-histidinal ⇌ L-histidinol(1+) + NAD(+)  (intracellular)
   Genes: XC_2380 or MetaCyc_GCQG_2389_MONOMER

9. L-Histidinol-phosphate phosphohydrolase, EC 3.1.3.15
   L-histidinol(1+) + phosphate ⇌ L-histidinol phosphate(1-) + H2O  (intracellular)
   Genes: XC_2378 or MetaCyc_GCQG_2387_MONOMER

10. N-Methylhistamine:oxygen oxidoreductase (deaminating) (copper-containing), EC 1.4.3.4
   H2O + N(tele)-methylhistaminium + dioxygen ⇌ NH4(+) + hydrogen peroxide + 1-methylimidazole-4-acetaldehyde  (intracellular)
   Genes: XC_0886

11. N-Formimino-L-glutamate iminohydrolase, EC 3.5.3.13
   H2O + N-formimidoyl-L-glutamate(1-) ⇌ N-formyl-L-glutamate(2-) + NH4(+)  (intracellular)
   Genes: MetaCyc_GCQG_2665_MONOMER

12. N-Formyl-L-glutamate amidohydrolase, EC 3.5.1.68
   formate + L-glutamate ⇌ N-formyl-L-glutamate(2-) + H2O  (intracellular)
   Genes: MetaCyc_GCQG_2668_MONOMER

13. R04558, EC 2.4.2.-, 4.1.3.-
   H(+) + D-erythro-1-(imidazol-4-yl)glycerol 3-phosphate(2-) + 5-amino-1-(5-phospho-D-ribosyl)imidazole-4-carboxamide(2-) + L-glutamate ⇌ 5-[(5-phospho-1-deoxy-D-ribulos-1-ylimino)methylamino]-1-(5-phospho-D-ribosyl)imidazole-4-carboxamide + L-glutamine zwitterion  (intracellular)
   Genes: XC_2375 or XC_2377 or MetaCyc_GCQG_2384_MONOMER or MetaCyc_GCQG_2386_MONOMER

14. N-(5'-Phospho-D-ribosylformimino)-5-amino-1- (5''-phospho-D-ribosyl)-4-imidazolecarboxamide ketol-isomerase, EC 5.3.1.16
   1-(5-phospho-D-ribosyl)-5-[(5-phospho-D-ribosylamino)methylideneamino]imidazole-4-carboxamide(4-) ⇌ 5-[(5-phospho-1-deoxy-D-ribulos-1-ylimino)methylamino]-1-(5-phospho-D-ribosyl)imidazole-4-carboxamide  (intracellular)
   Genes: XC_2376 or MetaCyc_GCQG_2385_MONOMER

15. 5-Formiminotetrahydrofolate:L-glutamate N-formiminotransferase, EC 2.1.2.5, 4.3.1.4
   L-glutamate + 5-formimidoyltetrahydrofolate(2-) ⇌ N-formimidoyl-L-glutamate(1-) + (6S)-5,6,7,8-tetrahydrofolate  (intracellular)
   Genes: XC_2656

16. 4,5-Dihydro-4-oxo-5-imidazolepropanoate hydro-lyase, EC 4.2.1.49
   H(+) + 4-Imidazolone-5-propanoate ⇌ H(+) + H2O + trans-urocanate  (intracellular)
   Genes: XC_2657 or MetaCyc_GCQG_2669_MONOMER

17. 1-(5-phospho-D-ribosyl)-ATP:diphosphate phospho-alpha-D-ribosyl-transferase, EC 2.4.2.17
   ATP + 5-phosphoribosyl diphosphate ⇌ diphosphate(3-) + 1-(5-phospho-D-ribosyl)-ATP  (intracellular)
   Genes: XC_2381 or MetaCyc_GCQG_2390_MONOMER

18. Phosphoribosyl-ATP pyrophosphohydrolase, EC 3.6.1.31
   H(+) + diphosphate(3-) + 1-(5-phosphoribosyl)-5'-AMP ⇌ 1-(5-phospho-D-ribosyl)-ATP + H2O  (intracellular)
   Genes: XC_2374 or MetaCyc_GCQG_2383_MONOMER

19. D-erythro-1-(Imidazol-4-yl)glycerol 3-phosphate hydro-lyase, EC 4.2.1.19
   3-(imidazol-4-yl)-2-oxopropyl phosphate(2-) + H2O ⇌ D-erythro-1-(imidazol-4-yl)glycerol 3-phosphate(2-)  (intracellular)
   Genes: XC_2378 or MetaCyc_GCQG_2387_MONOMER

20. 1-(5-phospho-D-ribosyl)-AMP 1,6-hydrolase, EC 3.5.4.19
   1-(5-phospho-D-ribosyl)-5-[(5-phospho-D-ribosylamino)methylideneamino]imidazole-4-carboxamide(4-) ⇌ 1-(5-phosphoribosyl)-5'-AMP + H2O  (intracellular)
   Genes: XC_2374 or MetaCyc_GCQG_2383_MONOMER

21. R04282
   H(+) + H2O + 4-Imidazolone-5-propanoate ⇌ H(+) + formyl-isoglutamine  (intracellular)

Subsystem: Histidine metabolism